One subsystem of AGORA2 Salmonella enterica subsp enterica serovar Agona str 20 H 06, a genome-scale metabolic model of Salmonella enterica subsp enterica serovar Agona str 20 H 06, version 2.01: 8 reactions and 9 genes.

1. alpha-L-fucoside fucohydrolase
   alpha-L-Fucoside + H2O ⇌ L-fucose + alcohol  (cytosol)
   Genes: WP_000024783.1

2. CMP-N-acetylneuraminate:alpha-N-acetylneuraminyl-2,3-beta-D-galactoside alpha-2,8-N-acetylneuraminyltransferase
   CMP-N-acetyl-beta-neuraminate(2-) + alpha-N-acetylneuraminosyl-(2->3)-beta-D-galactosyl-(1->4)-beta-D-glucosylceramide(1-) ⇌ CMP + GD3 + H+  (cytosol)
   Genes: SA20_RS20525 or WP_000348074.1

3. CMP-N-acetylneuraminate:alpha-N-acetylneuraminyl-2,3-beta-D-galactoside alpha-2,8-N-acetylneuraminyltransferase
   alpha-N-Acetylneuraminyl-2,3-beta-D-galactosyl-R + CMP-N-acetyl-beta-neuraminate(2-) ⇌ alpha-N-Acetylneuraminyl-2,8-alpha-N-acetylneuraminyl-2,3-beta-D- galactosyl-R + CMP + H+  (cytosol)
   Genes: SA20_RS20525 or WP_000348074.1

4. Acylneuraminyl hydrolase
   N-acetylneuraminate + GT1b ⇌ GQ1 + H2O  (cytosol)
   Genes: SA20_RS23640 or WP_000871527.1

5. Acylneuraminyl hydrolase
   N-acetylneuraminate + D-galactosyl-N-acylsphingosine + H+ ⇌ N-Acetylneuraminyl-Galactosylceramide + H2O  (cytosol)
   Genes: SA20_RS23640 or WP_000871527.1

6. beta-L-galactose-1-phosphate phosphohydrolase
   D-galactopyranose 1-phosphate + H2O ⇌ L-Galactose + phosphate  (cytosol)
   Genes: WP_000830109.1

7. Dolichyl-beta-D-mannosyl-phosphate dolichylphosphohydrolase
   Dolichyl phosphate D-mannose, human liver homolog + 10 H2O ⇌ dolichyl phosphate(2-) + 10 H+ + 10 D-Mannose  (cytosol)
   Genes: WP_000595626.1

8. UDP-alpha-D-galactose:D-galactosyl-(1->4)-beta-D-glucosyl-R 3-beta-galactosyltransferase
   D-Galactosyl-1,4-beta-D-glucosyl-R + UDP-D-galactose(2-) ⇌ D-Galactosyl-1,3-beta-D-galactosyl-1,4-beta-D-glucosyl-R + H+ + UDP  (cytosol)
   Genes: SA20_RS28070 or WP_000741214.1

Genes: WP_000024783.1, SA20_RS20525, WP_000348074.1, SA20_RS23640, WP_000871527.1, WP_000830109.1, WP_000595626.1, SA20_RS28070, WP_000741214.1

Subsystem: N-glycan degradation